Microbial metabolism in diverse environments - Mycobacterium vicinigordonae (part 1 of 3)
KEGG pathway mgor01120
Organism: Mycobacterium vicinigordonae (Prokaryotes > Bacteria > Actinomycetota > Mycobacterium)
Derived from the reference map by orthology, which does not show that the pathway is active here.
Class: Pathway map

## Pentose phosphate pathway (Pentose phosphate cycle) (module M00004, complete in this genome)
(1) beta-D-Glucose 6-phosphate <=> D-Glucono-1,5-lactone 6-phosphate. beta-D-Glucose 6-phosphate + NADP+ <=> D-Glucono-1,5-lactone 6-phosphate + NADPH + H+ (R02736, EC 1.1.1.363, 1.1.1.49). Catalysed by glucose-6-phosphate 1-dehydrogenase: H0P51_12230, zwf (H0P51_15615). Alternatively: beta-D-Glucose 6-phosphate + NAD+ <=> D-Glucono-1,5-lactone 6-phosphate + NADH + H+ (R10907, EC 1.1.1.363). Catalysed by glucose-6-phosphate 1-dehydrogenase: H0P51_12230, zwf.
(2) D-Glucono-1,5-lactone 6-phosphate <=> 6-Phospho-D-gluconate. D-Glucono-1,5-lactone 6-phosphate + H2O <=> 6-Phospho-D-gluconate (R02035, EC 3.1.1.31). Catalysed by 6-phosphogluconolactonase: pgl (H0P51_12220).
(3) 6-Phospho-D-gluconate <=> D-Ribulose 5-phosphate. 6-Phospho-D-gluconate + NADP+ <=> D-Ribulose 5-phosphate + CO2 + NADPH + H+ (R01528, EC 1.1.1.44). Catalysed by 6-phosphogluconate dehydrogenase: gndA (H0P51_14755), gnd (H0P51_22160). Alternatively: 6-Phospho-D-gluconate + NAD+ <=> D-Ribulose 5-phosphate + CO2 + NADH + H+ (R10221, EC 1.1.1.343). Catalysed by 6-phosphogluconate dehydrogenase: gndA, gnd.
(4) D-Ribulose 5-phosphate <=> D-Xylulose 5-phosphate (R01529, EC 5.1.3.1). Catalysed by ribulose-phosphate 3-epimerase: rpe (H0P51_12050).
(5) From the product of step 3: D-Ribulose 5-phosphate <=> D-Ribose 5-phosphate. D-Ribose 5-phosphate <=> D-Ribulose 5-phosphate (R01056, EC 5.3.1.6). Catalysed by ribose 5-phosphate isomerase B: H0P51_19165.
(6) D-Ribose 5-phosphate + D-Xylulose 5-phosphate <=> Sedoheptulose 7-phosphate + D-Glyceraldehyde 3-phosphate. Sedoheptulose 7-phosphate + D-Glyceraldehyde 3-phosphate <=> D-Ribose 5-phosphate + D-Xylulose 5-phosphate (R01641, EC 2.2.1.1). Catalysed by transketolase: H0P51_12240.
(7) Sedoheptulose 7-phosphate + D-Glyceraldehyde 3-phosphate <=> D-Erythrose 4-phosphate + D-Fructose 6-phosphate (R08575, EC 2.2.1.2). Catalysed by transaldolase: tal (H0P51_12235).
(8) D-Erythrose 4-phosphate + D-Xylulose 5-phosphate <=> D-Fructose 6-phosphate + D-Glyceraldehyde 3-phosphate. D-Fructose 6-phosphate + D-Glyceraldehyde 3-phosphate <=> D-Erythrose 4-phosphate + D-Xylulose 5-phosphate (R01067, EC 2.2.1.1). Catalysed by transketolase: H0P51_12240.
(9) D-Fructose 6-phosphate <=> alpha-D-Glucose 6-phosphate. alpha-D-Glucose 6-phosphate <=> D-Fructose 6-phosphate (R13199, EC 5.3.1.9). Catalysed by glucose-6-phosphate isomerase: pgi (H0P51_23405).
(10) alpha-D-Glucose 6-phosphate <=> beta-D-Glucose 6-phosphate (R02739, EC 5.3.1.9). Catalysed by glucose-6-phosphate isomerase: pgi.

## Trans-cinnamate degradation, trans-cinnamate => acetyl-CoA (module M00545, complete in this genome)
(1) trans-Cinnamate <=> cis-3-(3-Carboxyethenyl)-3,5-cyclohexadiene-1,2-diol. trans-Cinnamate + Oxygen + NADH + H+ <=> cis-3-(3-Carboxyethenyl)-3,5-cyclohexadiene-1,2-diol + NAD+ (R06783, EC 1.14.12.19). Catalysed by 3-phenylpropionate/trans-cinnamate dioxygenase ferredoxin reductase component: H0P51_02445, H0P51_14185, H0P51_21050; 3-phenylpropionate/trans-cinnamate dioxygenase ferredoxin component: H0P51_21100.
(2) cis-3-(3-Carboxyethenyl)-3,5-cyclohexadiene-1,2-diol <=> trans-2,3-Dihydroxycinnamate. cis-3-(3-Carboxyethenyl)-3,5-cyclohexadiene-1,2-diol + NAD+ <=> trans-2,3-Dihydroxycinnamate + NADH + H+ (R06785, EC 1.3.1.87). Catalysed by 2,3-dihydroxy-2,3-dihydrophenylpropionate dehydrogenase: H0P51_21145.
(3) From the substrate of step 1: trans-Cinnamate => trans-3-Hydroxycinnamate. Reaction R06781. No gene is listed for this step.
(4) trans-3-Hydroxycinnamate <=> trans-2,3-Dihydroxycinnamate. trans-3-Hydroxycinnamate + Oxygen + NADH + H+ <=> trans-2,3-Dihydroxycinnamate + H2O + NAD+ (R06787, EC 1.14.13.127). Catalysed by 3-(3-hydroxy-phenyl)propionate hydroxylase: H0P51_00385, H0P51_01135, H0P51_16110, H0P51_24515.
(5) trans-2,3-Dihydroxycinnamate <=> 2-Hydroxy-6-ketononatrienedioate. trans-2,3-Dihydroxycinnamate + Oxygen <=> 2-Hydroxy-6-ketononatrienedioate (R06788, EC 1.13.11.16). Catalysed by 2,3-dihydroxyphenylpropionate 1,2-dioxygenase: H0P51_24510.
(6) 2-Hydroxy-6-ketononatrienedioate <=> 2-Hydroxy-2,4-pentadienoate. 2-Hydroxy-6-ketononatrienedioate + H2O <=> 2-Hydroxy-2,4-pentadienoate + Fumarate (R06789, EC 3.7.1.14). Catalysed by 2-hydroxy-6-oxonona-2,4-dienedioate hydrolase: H0P51_24245, H0P51_24520.
(7) 2-Hydroxy-2,4-pentadienoate <=> 4-Hydroxy-2-oxopentanoate. 2-Hydroxy-2,4-pentadienoate + H2O <=> 4-Hydroxy-2-oxopentanoate (R02601, EC 4.2.1.80). Catalysed by 2-keto-4-pentenoate hydratase: H0P51_00390, H0P51_02515, H0P51_25610.
(8) 4-Hydroxy-2-oxopentanoate <=> Acetaldehyde. Acetaldehyde + Pyruvate <=> 4-Hydroxy-2-oxopentanoate (R00750, EC 4.1.3.39). Catalysed by 4-hydroxy 2-oxovalerate aldolase: dmpG (H0P51_01125), dmpG (H0P51_02525), dmpG (H0P51_25600).
(9) Acetaldehyde <=> Acetyl-CoA. Acetaldehyde + CoA + NAD+ <=> Acetyl-CoA + NADH + H+ (R00228, EC 1.2.1.10). Catalysed by acetaldehyde dehydrogenase: H0P51_01130, H0P51_02520, H0P51_25605.

## Methylcitrate cycle (module M00982, complete in this genome)
(1) Oxaloacetate + Propanoyl-CoA <=> 2-Methylcitrate. 2-Methylcitrate + CoA <=> Propanoyl-CoA + Oxaloacetate + H2O (R00931, EC 2.3.3.5). Catalysed by 2-methylcitrate synthase: H0P51_22085.
(2) 2-Methylcitrate <=> 2-Methyl-trans-aconitate. Reaction R11263. No gene is listed for this step.
(3) 2-Methyl-trans-aconitate <=> (Z)-But-2-ene-1,2,3-tricarboxylate. Reaction R11264. No gene is listed for this step.
* Alternative to steps 2-3: 2-Methylcitrate <=> (Z)-But-2-ene-1,2,3-tricarboxylate. 2-Methylcitrate <=> (Z)-But-2-ene-1,2,3-tricarboxylate + H2O (R04424, EC 4.2.1.79). Catalysed by 2-methylcitrate dehydratase: H0P51_22095.
(4) (Z)-But-2-ene-1,2,3-tricarboxylate <=> (2S,3R)-3-Hydroxybutane-1,2,3-tricarboxylate. (2S,3R)-3-Hydroxybutane-1,2,3-tricarboxylate <=> (Z)-But-2-ene-1,2,3-tricarboxylate + H2O (R04425, EC 4.2.1.99). Catalysed by aconitate hydratase A / 2-methylisocitrate dehydratase: acnA (H0P51_12370).
(5) (2S,3R)-3-Hydroxybutane-1,2,3-tricarboxylate <=> Succinate. (2S,3R)-3-Hydroxybutane-1,2,3-tricarboxylate <=> Pyruvate + Succinate (R00409, EC 4.1.3.30). Catalysed by isocitrate/methylisocitrate lyase: aceA (H0P51_04045), H0P51_15215; methylisocitrate lyase: prpB (H0P51_22090).
(6) Succinate <=> Fumarate. Quinone + Succinate <=> Hydroquinone + Fumarate (R02164, EC 1.3.5.1). Catalysed by succinate dehydrogenase flavoprotein subunit: H0P51_02900, H0P51_05990; succinate dehydrogenase iron-sulfur subunit: H0P51_02895, H0P51_05985; succinate dehydrogenase cytochrome b subunit: sdhC (H0P51_06000); succinate dehydrogenase membrane anchor subunit: H0P51_05995.
(7) Fumarate <=> (S)-Malate. (S)-Malate <=> Fumarate + H2O (R01082, EC 4.2.1.2). Catalysed by fumarate hydratase, class II: H0P51_22270.
(8) (S)-Malate <=> Oxaloacetate. (S)-Malate + NAD+ <=> Oxaloacetate + NADH + H+ (R00342, EC 1.1.1.37). Catalysed by malate dehydrogenase: H0P51_21245. Alternatively: (S)-Malate + Quinone <=> Oxaloacetate + Hydroquinone (R00361, EC 1.1.5.4). Catalysed by malate dehydrogenase (quinone): mqo (H0P51_10495).

## Assimilatory sulfate reduction, sulfate => H2S (module M00176, complete in this genome)
(1) Sulfate <=> Adenylyl sulfate. ATP + Sulfate <=> Diphosphate + Adenylyl sulfate (R00529, EC 2.7.7.4). Catalysed by bifunctional enzyme CysN/CysC: cysC (H0P51_20775), cysC (H0P51_21555); sulfate adenylyltransferase subunit 2: cysD (H0P51_20780), cysD (H0P51_21550).
(2) Adenylyl sulfate <=> 3'-Phosphoadenylyl sulfate. ATP + Adenylyl sulfate <=> ADP + 3'-Phosphoadenylyl sulfate (R00509, EC 2.7.1.25). Catalysed by bifunctional enzyme CysN/CysC: cysC.
(3) 3'-Phosphoadenylyl sulfate <=> Sulfite. Thioredoxin + 3'-Phosphoadenylyl sulfate <=> Thioredoxin disulfide + Sulfite + Adenosine 3',5'-bisphosphate (R02021, EC 1.8.4.8). Catalysed by phosphoadenosine phosphosulfate reductase: H0P51_18750.
(4) Sulfite <=> Hydrogen sulfide. Hydrogen sulfide + 3 NADP+ + 3 H2O <=> Sulfite + 3 NADPH + 3 H+ (R00858, EC 1.8.1.2). Catalysed by sulfite reductase (NADPH) flavoprotein alpha-component: H0P51_00870, H0P51_18265. Alternatively: Hydrogen sulfide + 6 Oxidized ferredoxin + 3 H2O <=> Sulfite + 6 Reduced ferredoxin + 6 H+ (R00859, EC 1.8.7.1). Catalysed by sulfite reductase (ferredoxin): H0P51_18745.

## Dissimilatory nitrate reduction, nitrate => ammonia (module M00530, complete in this genome)
(1) Nitrate <=> Nitrite. Nitrite + Acceptor + H2O <=> Nitrate + Reduced acceptor (R00798, EC 1.7.99.-). Catalysed by nitrate reductase / nitrite oxidoreductase, alpha subunit: H0P51_21670; nitrate reductase / nitrite oxidoreductase, beta subunit: narH (H0P51_21665); nitrate reductase gamma subunit: narI (H0P51_21655). Alternatively: Nitrate + Hydroquinone <=> Nitrite + Quinone + H2O (R09497, EC 1.7.5.1). Catalysed by nitrate reductase / nitrite oxidoreductase, alpha subunit: H0P51_21670; nitrate reductase / nitrite oxidoreductase, beta subunit: narH; nitrate reductase gamma subunit: narI.
(2) Nitrite <=> Ammonia. Ammonia + 3 NAD+ + 2 H2O <=> Nitrite + 3 NADH + 3 H+ (R00787, EC 1.7.1.15). Catalysed by nitrite reductase (NADH) large subunit: nirB (H0P51_02920); nitrite reductase (NADH) small subunit: nirD (H0P51_02925).

## Phosphate acetyltransferase-acetate kinase pathway, acetyl-CoA => acetate (module M00579, complete in this genome)
(1) Acetyl-CoA <=> Acetyl phosphate. Acetyl-CoA + Orthophosphate <=> CoA + Acetyl phosphate (R00230, EC 2.3.1.8). Catalysed by phosphate acetyltransferase: pta (H0P51_03665).
(2) Acetyl phosphate <=> Acetate. ATP + Acetate <=> ADP + Acetyl phosphate (R00315, EC 2.7.2.1). Catalysed by acetate kinase: H0P51_03670.

## Reductive citrate cycle (Arnon-Buchanan cycle) (module M00173, partly present)
(1) Acetyl-CoA <=> Pyruvate. 2 Reduced ferredoxin + Acetyl-CoA + CO2 + 2 H+ <=> 2 Oxidized ferredoxin + Pyruvate + CoA (R01196, EC 1.2.7.11). Catalysed by 2-oxoglutarate/2-oxoacid ferredoxin oxidoreductase subunit alpha: H0P51_19115; 2-oxoglutarate/2-oxoacid ferredoxin oxidoreductase subunit beta: H0P51_19110.
(2) Pyruvate <=> Phosphoenolpyruvate. ATP + Pyruvate + H2O <=> AMP + Phosphoenolpyruvate + Orthophosphate (R00199, EC 2.7.9.2). Catalysed by pyruvate, water dikinase: ppsA (H0P51_17745). Alternatively: ATP + Pyruvate + Orthophosphate <=> AMP + Phosphoenolpyruvate + Diphosphate (R00206, EC 2.7.9.1). Catalysed by pyruvate, orthophosphate dikinase: H0P51_13670, H0P51_13810.
(3) Phosphoenolpyruvate <=> Oxaloacetate. Orthophosphate + Oxaloacetate <=> H2O + Phosphoenolpyruvate + CO2 (R00345, EC 4.1.1.31). Catalysed by phosphoenolpyruvate carboxylase: ppc (H0P51_12185).
* Alternative to steps 2-3: Pyruvate <=> Oxaloacetate. ATP + Pyruvate + HCO3- <=> ADP + Orthophosphate + Oxaloacetate (R00344, EC 6.4.1.1). Catalysed by pyruvate carboxylase: H0P51_09855, H0P51_22080.
(4) Oxaloacetate <=> (S)-Malate. Reaction R00342 (H0P51_21245), as in step 8 of module M00982.
(5) (S)-Malate <=> Fumarate. Reaction R01082 (H0P51_22270), as in step 7 of module M00982.
(6) Fumarate <=> Succinate. Reaction R02164 (H0P51_02900, H0P51_05990, H0P51_02895, H0P51_05985, sdhC, H0P51_05995), as in step 6 of module M00982.
(7) Succinate <=> Succinyl-CoA. ATP + Succinate + CoA <=> ADP + Orthophosphate + Succinyl-CoA (R00405, EC 6.2.1.5). Catalysed by succinyl-CoA synthetase alpha subunit: sucD (H0P51_23370); succinyl-CoA synthetase beta subunit: sucC (H0P51_23375).
(8) Succinyl-CoA <=> 2-Oxoglutarate. 2 Reduced ferredoxin + Succinyl-CoA + CO2 + 2 H+ <=> 2 Oxidized ferredoxin + 2-Oxoglutarate + CoA (R01197, EC 1.2.7.11, 1.2.7.3). Catalysed by 2-oxoglutarate/2-oxoacid ferredoxin oxidoreductase subunit alpha: H0P51_19115; 2-oxoglutarate/2-oxoacid ferredoxin oxidoreductase subunit beta: H0P51_19110.
(9) 2-Oxoglutarate <=> Isocitrate. Isocitrate + NADP+ <=> 2-Oxoglutarate + CO2 + NADPH + H+ (R00267, EC 1.1.1.42). Catalysed by isocitrate dehydrogenase: H0P51_01150.
(10) Isocitrate <=> cis-Aconitate. Isocitrate <=> cis-Aconitate + H2O (R01900, EC 4.2.1.3). Catalysed by aconitate hydratase A / 2-methylisocitrate dehydratase: acnA.
(11) cis-Aconitate <=> Citrate. Citrate <=> cis-Aconitate + H2O (R01325, EC 4.2.1.3). Catalysed by aconitate hydratase A / 2-methylisocitrate dehydratase: acnA.
(12) Citrate <=> (3S)-Citryl-CoA. Reaction R01322. No gene is listed for this step.
(13) (3S)-Citryl-CoA <=> Oxaloacetate + Acetyl-CoA. Reaction R00354. No gene is listed for this step.

## Reductive pentose phosphate cycle (Calvin cycle) (module M00165, partly present)
(1) CO2 + D-Ribulose 1,5-bisphosphate <=> 3-Phospho-D-glycerate. Reaction R00024. No gene is listed for this step.
(2) 3-Phospho-D-glycerate <=> 3-Phospho-D-glyceroyl phosphate. ATP + 3-Phospho-D-glycerate <=> ADP + 3-Phospho-D-glyceroyl phosphate (R01512, EC 2.7.2.3). Catalysed by phosphoglycerate kinase: H0P51_12165.
(3) 3-Phospho-D-glyceroyl phosphate <=> D-Glyceraldehyde 3-phosphate. D-Glyceraldehyde 3-phosphate + Orthophosphate + NAD+ <=> 3-Phospho-D-glyceroyl phosphate + NADH + H+ (R01061, EC 1.2.1.12). Catalysed by glyceraldehyde 3-phosphate dehydrogenase (phosphorylating): gap (H0P51_12160).
(4) D-Glyceraldehyde 3-phosphate <=> Glycerone phosphate (R01015, EC 5.3.1.1). Catalysed by triosephosphate isomerase (TIM): H0P51_12170.
(5) D-Glyceraldehyde 3-phosphate + Glycerone phosphate <=> D-Fructose 1,6-bisphosphate. D-Fructose 1,6-bisphosphate <=> Glycerone phosphate + D-Glyceraldehyde 3-phosphate (R01068, EC 4.1.2.13). Catalysed by fructose-bisphosphate aldolase, class II: fbaA (H0P51_03495).
(6) D-Fructose 1,6-bisphosphate <=> D-Fructose 6-phosphate. D-Fructose 1,6-bisphosphate + H2O <=> D-Fructose 6-phosphate + Orthophosphate (R00762, EC 3.1.3.11). Catalysed by fructose-1,6-bisphosphatase II: glpX (H0P51_22265); fructose-bisphosphatase: H0P51_06685.
(7) D-Fructose 6-phosphate + D-Glyceraldehyde 3-phosphate <=> D-Erythrose 4-phosphate + D-Xylulose 5-phosphate. Reaction R01067 (H0P51_12240), as in step 8 of module M00004.
(8) D-Erythrose 4-phosphate + Glycerone phosphate <=> Sedoheptulose 1,7-bisphosphate. Sedoheptulose 1,7-bisphosphate <=> Glycerone phosphate + D-Erythrose 4-phosphate (R01829, EC 4.1.2.13). Catalysed by fructose-bisphosphate aldolase, class II: fbaA.
(9) From the product of step 7: D-Erythrose 4-phosphate + D-Fructose 6-phosphate <=> Sedoheptulose 7-phosphate + D-Glyceraldehyde 3-phosphate. Reaction R08575 (tal), as in step 7 of module M00004.
(10) From the product of step 8: Sedoheptulose 1,7-bisphosphate <=> Sedoheptulose 7-phosphate. Reaction R01845. No gene is listed for this step.
(11) Sedoheptulose 7-phosphate + D-Glyceraldehyde 3-phosphate <=> D-Ribose 5-phosphate + D-Xylulose 5-phosphate. Reaction R01641 (H0P51_12240), as in step 6 of module M00004.
(12) D-Ribose 5-phosphate <=> D-Ribulose 5-phosphate. Reaction R01056 (H0P51_19165), as in step 5 of module M00004.
(13) From the product of step 11: D-Xylulose 5-phosphate <=> D-Ribulose 5-phosphate. Reaction R01529 (rpe), as in step 4 of module M00004.
(14) D-Ribulose 5-phosphate <=> D-Ribulose 1,5-bisphosphate. Reaction R01523. No gene is listed for this step.

## Phenylacetate degradation, phenylaxetate => acetyl-CoA/succinyl-CoA (module M00878, partly present)
(1) Phenylacetic acid <=> Phenylacetyl-CoA. ATP + Phenylacetic acid + CoA <=> AMP + Diphosphate + Phenylacetyl-CoA (R02539, EC 6.2.1.30). Catalysed by phenylacetate-CoA ligase: paaF (H0P51_10360).
(2) Phenylacetyl-CoA <=> 2-(1,2-Epoxy-1,2-dihydrophenyl)acetyl-CoA. Phenylacetyl-CoA + Oxygen + NADPH + H+ <=> 2-(1,2-Epoxy-1,2-dihydrophenyl)acetyl-CoA + H2O + NADP+ (R09838, EC 1.14.13.149). Catalysed by ring-1,2-phenylacetyl-CoA epoxidase subunit PaaA: paaA (H0P51_10335); ring-1,2-phenylacetyl-CoA epoxidase subunit PaaB: paaB (H0P51_10340); ring-1,2-phenylacetyl-CoA epoxidase subunit PaaC: paaC (H0P51_10345); ring-1,2-phenylacetyl-CoA epoxidase subunit PaaD: paaJ (H0P51_10350); ring-1,2-phenylacetyl-CoA epoxidase subunit PaaE: paaK (H0P51_10355).
(3) 2-(1,2-Epoxy-1,2-dihydrophenyl)acetyl-CoA <=> 2-Oxepin-2(3H)-ylideneacetyl-CoA (R09837, EC 5.3.3.18). Catalysed by 2-(1,2-epoxy-1,2-dihydrophenyl)acetyl-CoA isomerase: H0P51_00605, H0P51_08275, H0P51_08285, H0P51_08485, H0P51_10330, H0P51_20125.
(4) 2-Oxepin-2(3H)-ylideneacetyl-CoA <=> 3-Oxo-5,6-dehydrosuberyl-CoA semialdehyde. 2-Oxepin-2(3H)-ylideneacetyl-CoA + H2O <=> 3-Oxo-5,6-dehydrosuberyl-CoA semialdehyde (R09836, EC 3.3.2.12). Catalysed by oxepin-CoA hydrolase / 3-oxo-5,6-dehydrosuberyl-CoA semialdehyde dehydrogenase: paaZ (H0P51_10320).
(5) 3-Oxo-5,6-dehydrosuberyl-CoA semialdehyde <=> 3-Oxo-5,6-dehydrosuberyl-CoA. 3-Oxo-5,6-dehydrosuberyl-CoA semialdehyde + NADP+ + H2O <=> 3-Oxo-5,6-dehydrosuberyl-CoA + NADPH + H+ (R09820, EC 1.2.1.91). Catalysed by oxepin-CoA hydrolase / 3-oxo-5,6-dehydrosuberyl-CoA semialdehyde dehydrogenase: paaZ.
(6) 3-Oxo-5,6-dehydrosuberyl-CoA <=> 5-Carboxy-2-pentenoyl-CoA. 3-Oxo-5,6-dehydrosuberyl-CoA + CoA <=> 5-Carboxy-2-pentenoyl-CoA + Acetyl-CoA (R09839, EC 2.3.1.223). Catalysed by 2-(1,2-epoxy-1,2-dihydrophenyl)acetyl-CoA isomerase: H0P51_00605, H0P51_08275, H0P51_08285, H0P51_08485, H0P51_10330, H0P51_20125.
(7) 5-Carboxy-2-pentenoyl-CoA <=> (3S)-3-Hydroxyadipyl-CoA. 5-Carboxy-2-pentenoyl-CoA + H2O <=> (3S)-3-Hydroxyadipyl-CoA (R06942, EC 4.2.1.17). Catalysed by enoyl-CoA hydratase: H0P51_09075, H0P51_12350, H0P51_22410; 3-hydroxyacyl-CoA dehydrogenase / enoyl-CoA hydratase / 3-hydroxybutyryl-CoA epimerase: H0P51_23960.
(8) (3S)-3-Hydroxyadipyl-CoA <=> 3-Oxoadipyl-CoA. (3S)-3-Hydroxyadipyl-CoA + NAD+ <=> 3-Oxoadipyl-CoA + NADH + H+ (R06941, EC 1.1.1.157, 1.1.1.35). Catalysed by 3-hydroxybutyryl-CoA dehydrogenase: H0P51_04050, H0P51_06540; 3-hydroxyacyl-CoA dehydrogenase / enoyl-CoA hydratase / 3-hydroxybutyryl-CoA epimerase: H0P51_23960.
(9) 3-Oxoadipyl-CoA <=> Succinyl-CoA. Succinyl-CoA + Acetyl-CoA <=> CoA + 3-Oxoadipyl-CoA (R00829, EC 2.3.1.16). Catalysed by acetyl-CoA acyltransferase: H0P51_25685, H0P51_25735, H0P51_28040, H0P51_00680, H0P51_00825, H0P51_06515, H0P51_10650, H0P51_13900, H0P51_20635, H0P51_21065, H0P51_21795, H0P51_21970, H0P51_24305, H0P51_27760.

## F420 biosynthesis, archaea (module M00378, partly present)
(1) 5-Amino-6-(1-D-ribitylamino)uracil <=> 5-Amino-5-(4-hydroxybenzyl)-6-(D-ribitylimino)-5,6-dihydrouracil. 5-Amino-6-(1-D-ribitylamino)uracil + L-Tyrosine + S-Adenosyl-L-methionine <=> 5-Amino-5-(4-hydroxybenzyl)-6-(D-ribitylimino)-5,6-dihydrouracil + Iminoglycine + L-Methionine + 5'-Deoxyadenosine (R12161, EC 2.5.1.147). Catalysed by FO synthase: H0P51_21610.
(2) 5-Amino-5-(4-hydroxybenzyl)-6-(D-ribitylimino)-5,6-dihydrouracil <=> 7,8-Didemethyl-8-hydroxy-5-deazariboflavin. 5-Amino-5-(4-hydroxybenzyl)-6-(D-ribitylimino)-5,6-dihydrouracil + S-Adenosyl-L-methionine <=> 7,8-Didemethyl-8-hydroxy-5-deazariboflavin + Ammonia + L-Methionine + 5'-Deoxyadenosine (R12162, EC 4.3.1.32). Catalysed by FO synthase: H0P51_21610.
(3) New starting compound: (2S)-2-Phospholactate <=> (2S)-Lactyl-2-diphospho-5'-guanosine. (2S)-2-Phospholactate + GTP <=> (2S)-Lactyl-2-diphospho-5'-guanosine + Diphosphate (R09397, EC 2.7.7.68). Catalysed by 2-phospho-L-lactate/phosphoenolpyruvate guanylyltransferase: cofC (H0P51_09495).
(4) (2S)-Lactyl-2-diphospho-5'-guanosine + 7,8-Didemethyl-8-hydroxy-5-deazariboflavin <=> Coenzyme F420-0. 7,8-Didemethyl-8-hydroxy-5-deazariboflavin + (2S)-Lactyl-2-diphospho-5'-guanosine <=> Coenzyme F420-0 + GMP (R09398, EC 2.7.8.28). Catalysed by LPPG:FO 2-phospho-L-lactate transferase: H0P51_06360, H0P51_22655.
(5) Coenzyme F420-0 <=> Coenzyme F420-1. Coenzyme F420-0 + GTP + L-Glutamate <=> Coenzyme F420-1 + GDP + Orthophosphate (R09399, EC 6.3.2.31). Catalysed by dehydro coenzyme F420 reductase / coenzyme F420-0:L-glutamate ligase / coenzyme F420-1:gamma-L-glutamate ligase: H0P51_06355.
(6) Coenzyme F420-1 <=> Coenzyme F420. Coenzyme F420-1 + GTP + L-Glutamate <=> Coenzyme F420 + GDP + Orthophosphate (R09400, EC 6.3.2.34). Catalysed by dehydro coenzyme F420 reductase / coenzyme F420-0:L-glutamate ligase / coenzyme F420-1:gamma-L-glutamate ligase: H0P51_06355.

## Carbazole degradation, carbazole => 2-oxopent-4-enoate + anthranilate (module M00544, partly present)
(1) Carbazole <=> 2'-Aminobiphenyl-2,3-diol. Carbazole + Oxygen + NADH + H+ <=> 2'-Aminobiphenyl-2,3-diol + NAD+ (R05414, EC 1.14.12.22). Catalysed by carbazole 1,9a-dioxygenase: H0P51_02500. Alternatively: Carbazole + NADPH + H+ + Oxygen <=> 2'-Aminobiphenyl-2,3-diol + NADP+ (R09512, EC 1.14.12.22). Catalysed by carbazole 1,9a-dioxygenase: H0P51_02500.
(2) 2'-Aminobiphenyl-2,3-diol <=> 2-Hydroxy-6-oxo-(2'-aminophenyl)-hexa-2,4-dienoate. 2'-Aminobiphenyl-2,3-diol + Oxygen <=> 2-Hydroxy-6-oxo-(2'-aminophenyl)-hexa-2,4-dienoate (R05415, EC 1.13.11.-). Catalysed by 2'-aminobiphenyl-2,3-diol 1,2-dioxygenase, large subunit: H0P51_02435.
(3) 2-Hydroxy-6-oxo-(2'-aminophenyl)-hexa-2,4-dienoate <=> 2-Hydroxy-2,4-pentadienoate + Anthranilate. 2-Hydroxy-6-oxo-(2'-aminophenyl)-hexa-2,4-dienoate + H2O <=> 2-Hydroxy-2,4-pentadienoate + Anthranilate (R05365, EC 3.7.1.13). Catalysed by 2-hydroxy-6-oxo-6-(2'-aminophenyl)hexa-2,4-dienoate hydrolase: H0P51_02425.

## Benzoate degradation, cyclohexanecarboxylic acid =>pimeloyl-CoA (module M00540, partly present)
(1) Cyclohexane-1-carboxylate <=> Cyclohexane-1-carbonyl-CoA. Cyclohexane-1-carboxylate + CoA + ATP <=> Cyclohexane-1-carbonyl-CoA + AMP + Diphosphate (R05620, EC 6.2.1.-). Catalysed by cyclohexanecarboxylate-CoA ligase: H0P51_09635.
(2) Cyclohexane-1-carbonyl-CoA <=> Cyclohex-1-ene-1-carbonyl-CoA. Reaction R05619. No gene is listed for this step.
(3) Cyclohex-1-ene-1-carbonyl-CoA <=> 2-Hydroxycyclohexane-1-carbonyl-CoA. Reaction R05600. No gene is listed for this step.
(4) 2-Hydroxycyclohexane-1-carbonyl-CoA <=> 2-Oxocyclohexane-1-carbonyl-CoA. 2-Hydroxycyclohexane-1-carbonyl-CoA + NAD+ <=> 2-Oxocyclohexane-1-carbonyl-CoA + NADH + H+ (R05582, EC 1.1.1.-). Catalysed by 2-hydroxycyclohexanecarboxyl-CoA dehydrogenase: H0P51_24155, H0P51_26885, H0P51_27790.
(5) 2-Oxocyclohexane-1-carbonyl-CoA <=> Pimeloyl-CoA. 2-Oxocyclohexane-1-carbonyl-CoA + H2O <=> Pimeloyl-CoA (R05592, EC 3.1.2.-). Catalysed by 2-ketocyclohexanecarboxyl-CoA hydrolase: H0P51_27820.

## Further reactions
* Acetyl-CoA <=> Malonyl-CoA. ATP + Acetyl-CoA + HCO3- <=> ADP + Orthophosphate + Malonyl-CoA (R00742, EC 6.4.1.2). Catalysed by acetyl-CoA carboxylase biotin carboxyl carrier protein: H0P51_06650; acetyl-CoA/propionyl-CoA/long-chain acyl-CoA carboxylase, biotin carboxylase, biotin carboxyl carrier protein: H0P51_06180; acetyl-CoA/propionyl-CoA carboxylase carboxyl transferase subunit: H0P51_17370.
* 3-Hydroxypropionyl-CoA <=> Propenoyl-CoA. 3-Hydroxypropionyl-CoA <=> Propenoyl-CoA + H2O (R03045, EC 4.2.1.17). Catalysed by enoyl-CoA hydratase: H0P51_09075, H0P51_12350, H0P51_22410; 3-hydroxyacyl-CoA dehydrogenase / enoyl-CoA hydratase / 3-hydroxybutyryl-CoA epimerase: H0P51_23960.
* Propanoyl-CoA <=> (S)-Methylmalonyl-CoA. ATP + Propanoyl-CoA + HCO3- <=> ADP + Orthophosphate + (S)-Methylmalonyl-CoA (R01859, EC 6.4.1.3). Catalysed by acetyl-CoA/propionyl-CoA/long-chain acyl-CoA carboxylase, biotin carboxylase, biotin carboxyl carrier protein: H0P51_06180; acetyl-CoA/propionyl-CoA carboxylase carboxyl transferase subunit: H0P51_17370; propionyl-CoA/long-chain acyl-CoA carboxylase carboxyl transferase subunit: H0P51_06210; acyl-CoA carboxylase epsilon subunit: H0P51_06205.
* (S)-Methylmalonyl-CoA <=> (R)-Methylmalonyl-CoA. (R)-Methylmalonyl-CoA <=> (S)-Methylmalonyl-CoA (R02765, EC 5.1.99.1). Catalysed by methylmalonyl-CoA/ethylmalonyl-CoA epimerase: mce (H0P51_20320).
* (R)-Methylmalonyl-CoA <=> Succinyl-CoA (R00833, EC 5.4.99.2). Catalysed by methylmalonyl-CoA mutase: mutA (H0P51_12465), scpA (H0P51_12470); methylmalonyl-CoA mutase, N-terminal domain: H0P51_24655; methylmalonyl-CoA mutase, C-terminal domain: H0P51_24650.
* 2-Methylfumaryl-CoA <=> 3-Methylfumaryl-CoA (R09283, EC 5.4.1.3). Catalysed by 2-methylfumaryl-CoA isomerase: H0P51_20175.
* Crotonoyl-CoA <=> (S)-3-Hydroxybutanoyl-CoA. (S)-3-Hydroxybutanoyl-CoA <=> Crotonoyl-CoA + H2O (R03026, EC 4.2.1.17). Catalysed by enoyl-CoA hydratase: H0P51_09075, H0P51_12350, H0P51_22410; 3-hydroxyacyl-CoA dehydrogenase / enoyl-CoA hydratase / 3-hydroxybutyryl-CoA epimerase: H0P51_23960.
* (S)-3-Hydroxybutanoyl-CoA <=> Acetoacetyl-CoA. (S)-3-Hydroxybutanoyl-CoA + NAD+ <=> Acetoacetyl-CoA + NADH + H+ (R01975, EC 1.1.1.35). Catalysed by 3-hydroxyacyl-CoA dehydrogenase / enoyl-CoA hydratase / 3-hydroxybutyryl-CoA epimerase: H0P51_23960.
* Acetoacetyl-CoA <=> Acetyl-CoA. 2 Acetyl-CoA <=> CoA + Acetoacetyl-CoA (R00238, EC 2.3.1.16, 2.3.1.9). Catalysed by acetyl-CoA C-acetyltransferase: H0P51_02865, H0P51_04705, H0P51_07215, H0P51_09560, H0P51_13600, H0P51_14855, H0P51_20030, H0P51_20180, H0P51_20315, H0P51_22390, H0P51_23365, H0P51_23665, H0P51_23965, H0P51_25525, H0P51_25685, H0P51_25735, H0P51_28040; acetyl-CoA acyltransferase: H0P51_25685, H0P51_25735, H0P51_28040, H0P51_00680, H0P51_00825, H0P51_06515, H0P51_10650, H0P51_13900, H0P51_20635, H0P51_21065, H0P51_21795, H0P51_21970, H0P51_24305, H0P51_27760.
* 2-Hydroxymuconate semialdehyde <=> 2-Hydroxy-2,4-pentadienoate. 2-Hydroxy-2,4-pentadienoate + Formate <=> 2-Hydroxymuconate semialdehyde + H2O (R02604, EC 3.7.1.9). Catalysed by 2-hydroxymuconate-semialdehyde hydrolase: H0P51_00410.
* 2-Hydroxy-5-methyl-cis,cis-muconic semialdehyde <=> 2-Hydroxy-cis-hex-2,4-dienoate. 2-Hydroxy-5-methyl-cis,cis-muconic semialdehyde + H2O <=> Formate + 2-Hydroxy-cis-hex-2,4-dienoate (R05865, EC 3.7.1.9). Catalysed by 2-hydroxymuconate-semialdehyde hydrolase: H0P51_00410.
* (2S)-Ethylmalonyl-CoA <=> (2R)-Ethylmalonyl-CoA (R09979, EC 5.1.99.1). Catalysed by methylmalonyl-CoA/ethylmalonyl-CoA epimerase: mce.
* Oxaloacetate + Acetyl-CoA <=> Citrate. Citrate + CoA <=> Acetyl-CoA + H2O + Oxaloacetate (R00351, EC 2.3.3.1, 2.3.3.5). Catalysed by citrate synthase: H0P51_23770, H0P51_23795; 2-methylcitrate synthase: H0P51_22085.
* Isocitrate <=> Oxalosuccinate. Isocitrate + NADP+ <=> Oxalosuccinate + NADPH + H+ (R01899, EC 1.1.1.42). Catalysed by isocitrate dehydrogenase: H0P51_01150.
* Oxalosuccinate <=> 2-Oxoglutarate. Oxalosuccinate <=> 2-Oxoglutarate + CO2 (R00268, EC 1.1.1.42). Catalysed by isocitrate dehydrogenase: H0P51_01150.
* 2-Oxoglutarate <=> L-Glutamate. L-Glutamate + NADP+ + H2O <=> 2-Oxoglutarate + Ammonia + NADPH + H+ (R00248, EC 1.4.1.13). Catalysed by glutamate synthase (NADPH) large chain: gltB (H0P51_27900); glutamate synthase (NADPH) small chain: H0P51_27895.
* 5-Aminopentanoate <=> 5-Oxopentanoate. 5-Aminopentanoate + 2-Oxoglutarate <=> 5-Oxopentanoate + L-Glutamate (R02274, EC 2.6.1.48). Catalysed by 4-aminobutyrate aminotransferase / (S)-3-amino-2-methylpropionate transaminase / 5-aminovalerate transaminase: gabT (H0P51_11585).
* 5-Oxopentanoate <=> Glutarate. 5-Oxopentanoate + NAD+ + H2O <=> Glutarate + NADH + H+ (R02401, EC 1.2.1.20). Catalysed by succinate-semialdehyde dehydrogenase / glutarate-semialdehyde dehydrogenase: H0P51_00465, H0P51_02775, H0P51_08540, H0P51_14065.
* Glutaryl-CoA <=> Crotonoyl-CoA. Glutaryl-CoA + Electron-transferring flavoprotein <=> Crotonoyl-CoA + Reduced electron-transferring flavoprotein + CO2 (R02488, EC 1.3.8.6). Catalysed by glutaryl-CoA dehydrogenase: H0P51_02460, H0P51_03620.
* Glycine <=> L-Serine. 5,10-Methylenetetrahydrofolate + Glycine + H2O <=> Tetrahydrofolate + L-Serine (R00945, EC 2.1.2.1). Catalysed by glycine hydroxymethyltransferase: H0P51_22300.
* D-Glycerate <=> 2-Phospho-D-glycerate. D-Glycerate + ATP <=> 2-Phospho-D-glycerate + ADP (R08572, EC 2.7.1.165). Catalysed by glycerate 2-kinase: H0P51_17045.
* 2-Phospho-D-glycerate <=> Phosphoenolpyruvate. 2-Phospho-D-glycerate <=> Phosphoenolpyruvate + H2O (R00658, EC 4.2.1.11). Catalysed by enolase 1/2/3: eno (H0P51_15780), eno (H0P51_22805).
* Acetate <=> Acetyl-CoA. ATP + Acetate + CoA <=> AMP + Diphosphate + Acetyl-CoA (R00235, EC 6.2.1.1). Catalysed by acetyl-CoA synthetase: acs (H0P51_26315).
* 10-Formyltetrahydrofolate <=> 5,10-Methenyltetrahydrofolate. 5,10-Methenyltetrahydrofolate + H2O <=> 10-Formyltetrahydrofolate + H+ (R01655, EC 3.5.4.9). Catalysed by methylenetetrahydrofolate dehydrogenase (NADP+) / methenyltetrahydrofolate cyclohydrolase: H0P51_05840.
